queuosine biosynthesis in an organism or community that the file does not name
Subsystem of UTI89 (PaulineGHG/aucomana), a genome-scale metabolic model of an organism or community that the file does not name. It holds 3 reactions and 3 genes.

1. queuine:NADP+ oxidoreductase (RXN0-4022)
   preQ0 + 2 NADPH + 3 H+ → preQ1 + 2 NADP+  (cytosol)
   Genes: UTI89_C3164

2. tRNA-guanine transglycosylase (RXN0-1321)
   a guanine34 in tRNA + preQ1 → a 7-aminomethyl-7-deazaguanosine34 in tRNA + guanine  (cytosol)
   Genes: UTI89_C0428

3. probable S-adenosylmethionine:tRNA ribosyltransferase-isomerase (RXN0-1342)
   S-adenosyl-L-methionine + a 7-aminomethyl-7-deazaguanosine34 in tRNA → an epoxyqueuosine34 in tRNA + adenine + L-methionine + H+  (cytosol)
   Genes: UTI89_C0427